One subsystem of 553190.4 (emmamglass/PATHGENN), a genome-scale metabolic model of Gardnerella vaginalis 409-05: 3 reactions and 3 genes.
The model file names no subsystems; reactions are grouped by the subsystem or pathway that their identifiers have in BiGG, VMH, KEGG or MetaCyc, so a group may be only a fragment of its pathway.
Gene identifiers with a prefix, such as gva:HMPREF0424_1177, appear to be sequence matches in KEGG and can belong to other species.

- dTDPglucose → dTDP-4-oxo-6-deoxy-D-glucose + H2O in the cytosol. Dtdp-Glucose 4,6-Dehydratase (EC 4.2.1.46), encoded by gva:HMPREF0424_1177.
- 6-O-phosphonato-alpha-D-glucopyranose → Inositol 3-phosphate in the cytosol. 1D-myo-inositol-3-phosphate lyase (isomerizing) (EC 5.5.1.4), encoded by gva:HMPREF0424_1276.
- Inositol 3-phosphate + H2O → Phosphate + L-Inositol in the cytosol. Myo-Inositol-1(Or 4)-Monophosphatase (EC 3.1.3.25), encoded by gva:HMPREF0424_0896.

Subsystem: Streptomycin biosynthesis